Cardiolipin Biosynthesis CL(16:1(9Z)/16:1(9Z)/20:5(5Z,8Z,11Z,14Z,17Z)/22:5(4Z,7Z,10Z,13Z,16Z)) (SMP0284147)

Organism: Mus musculus
Category: Metabolite Pathway / Metabolic

Description
Cardiolipin (CL) is an important component of the inner mitochondrial membrane where it constitutes about 20% of the total lipid composition. It is essential for the optimal function of numerous enzymes that are involved in mitochondrial energy metabolism (Wikipedia). Cardiolipin biosynthesis occurs mainly in the mitochondria, but there also exists an alternative synthesis route for CDP-diacylglycerol that takes place in the endoplasmic reticulum. This second route may supplement this pathway. All membrane-localized enzymes are coloured dark green in the image. First, dihydroxyacetone phosphate (or glycerone phosphate) from glycolysis is used by the cytosolic enzyme glycerol-3-phosphate dehydrogenase [NAD(+)] to synthesize sn-glycerol 3-phosphate. Second, the mitochondrial outer membrane enzyme glycerol-3-phosphate acyltransferase esterifies an acyl-group to the sn-1 position of sn-glycerol 3-phosphate to form 1-acyl-sn-glycerol 3-phosphate (lysophosphatidic acid or LPA). Third, the enzyme 1-acyl-sn-glycerol-3-phosphate acyltransferase converts LPA into phosphatidic acid (PA or 1,2-diacyl-sn-glycerol 3-phosphate) by esterifying an acyl-group to the sn-2 position of the glycerol backbone. PA is then transferred to the inner mitochondrial membrane to continue cardiolipin synthesis. Fourth, magnesium-dependent phosphatidate cytidylyltransferase catalyzes the conversion of PA into CDP-diacylglycerol. Fifth, CDP-diacylglycerol--glycerol-3-phosphate 3-phosphatidyltransferase synthesizes phosphatidylglycerophosphate (PGP). Sixth, phosphatidylglycerophosphatase and protein-tyrosine phosphatase dephosphorylates PGP to form phosphatidylglycerol (PG). Last, cardiolipin synthase catalyzes the synthesis of cardiolipin by transferring a phosphatidyl group from a second CDP-diacylglycerol to PG. It requires a divalent metal cation cofactor.

References
PMID 3027100, PMID 3755721, PMID 3015943, PMID 1721057, PMID 16682971, PMID 16141072